UMP biosynthesis II in an organism or community that the file does not name
Subsystem of Mada106 (Talon-Jost/SynCom), a genome-scale metabolic model of an organism or community that the file does not name. It holds 11 reactions and 6 genes.

reaction | equation | compartment | EC | gene rule | PMID
hydrogen-carbonate:L-glutamine amido-ligase (ADP-forming, carbamate-phosphorylating) | H2O + 2 ATP + L-Glutamine + H2CO3 → Phosphate + 2 H+ + 2 ADP + L-Glutamate + Carbamoylphosphate | cytosol | 6.3.5.5, 2.7.2.9 | gnl_DSMZ_unitig_0_quiver_consensus_1780842_1779238 and gnl_DSMZ_unitig_0_quiver_consensus_1781972_1780869 | -
Carbamoyl-phosphate:L-aspartate carbamoyltransferase | Carbamoylphosphate + L-Aspartate ⇌ Phosphate + H+ + N-Carbamoyl-L-aspartate | cytosol | 2.1.3.2 | - | -
(S)-Dihydroorotate amidohydrolase | H2O + S-Dihydroorotate ⇌ H+ + N-Carbamoyl-L-aspartate | cytosol | 3.5.2.3 | gnl_DSMZ_unitig_0_quiver_consensus_1783180_1782023 | -
rxn07456 | NH3 + 2 ATP + H2CO3 → Phosphate + 2 H+ + 2 ADP + Carbamoylphosphate | cytosol | 6.3.5.5, 2.7.2.9 | gnl_DSMZ_unitig_0_quiver_consensus_1780842_1779238 and gnl_DSMZ_unitig_0_quiver_consensus_1781972_1780869 | -
(S)-dihydroorotate:quinone oxidoreductase | S-Dihydroorotate + Ubiquinone-8 → Orotate + Ubiquinol-8 | cytosol | 1.3.98.1, 1.3.3.1 | gnl_DSMZ_unitig_0_quiver_consensus_1776600_1775665 | -
Orotidine-5'-phosphate:diphosphate phospho-alpha-D-ribosyl-transferase | PRPP + Orotate → PPi + H+ + Orotidylic acid | cytosol | 2.4.2.10 | gnl_DSMZ_unitig_0_quiver_consensus_2897824_2897276 | -
orotidine-5'-phosphate carboxy-lyase (UMP-forming) | H+ + Orotidylic acid → CO2 + UMP | cytosol | 4.1.1.23 | gnl_DSMZ_unitig_0_quiver_consensus_1775603_1774782 | -
dihydroorotic acid (menaquinone-8) | S-Dihydroorotate + Menaquinone 8 → Orotate + Menaquinol 8 | cytosol | 1.3.98.1, 1.3.3.1 | gnl_DSMZ_unitig_0_quiver_consensus_1776600_1775665 | -
5-fluorouridine monophosphate:diphosphate phospho-alpha-D-ribosyl-transferase | PRPP + 5-FU → PPi + 5-Fluorouridine monophosphate | cytosol | 2.4.2.10 | gnl_DSMZ_unitig_0_quiver_consensus_2897824_2897276 | -
Fumarate dependent DHORD | Fumarate + S-Dihydroorotate → Succinate + Orotate | cytosol | 1.3.98.1, 1.3.3.1 | gnl_DSMZ_unitig_0_quiver_consensus_1776600_1775665 | -
Dihydroorotate dehydrogenase | O2 + S-Dihydroorotate → H2O2 + Orotate | cytosol | 1.3.98.1, 1.3.3.1 | gnl_DSMZ_unitig_0_quiver_consensus_1776600_1775665 | -

Genes: gnl_DSMZ_unitig_0_quiver_consensus_1780842_1779238, gnl_DSMZ_unitig_0_quiver_consensus_1781972_1780869, gnl_DSMZ_unitig_0_quiver_consensus_1775603_1774782, gnl_DSMZ_unitig_0_quiver_consensus_2897824_2897276, gnl_DSMZ_unitig_0_quiver_consensus_1783180_1782023, gnl_DSMZ_unitig_0_quiver_consensus_1776600_1775665